acIB2_SEED_model (celawson87/reverseEcology): Valine, leucine and isoleucine biosynthesis
Organism: an organism or community that the file does not name
3 reactions and 3 genes.
The model file names no subsystems; reactions are grouped by the subsystem or pathway that their identifiers have in BiGG, VMH, KEGG or MetaCyc, so a group may be only a fragment of its pathway.

1. 3-Carboxy-3-hydroxy-4-methylpentanoate 3-methyl-2-oxobutanoate-lyase (rxn00902_c0), EC 4.1.3.12
   3-Methyl-2-oxobutanoate + H2O + Acetyl-CoA -> H+ + 2-Isopropylmalate + CoA  (cytosol_0)
   Genes: acIB2-FNE-F8_CDS_3848 or acIB2-FNE-F8_CDS_2456

2. 2 3 Dihydroxy 3 methylpentanoate hydro lyase (rxn03437_c0), EC 4.2.1.9
   2,3-Dihydroxy-3-methylvalerate -> 3MOP + H2O  (cytosol_0)
   Genes: acIB2-FNE-F8_CDS_3068

3. 2-Oxo-4-methyl-3-carboxypentanoate decarboxylation (rxn01208_c0)
   2-isopropyl-3-oxosuccinate + H+ -> CO2 + 4MOP  (cytosol_0)
   Genes: unknown gene

Genes: acIB2-FNE-F8_CDS_3848, acIB2-FNE-F8_CDS_2456, acIB2-FNE-F8_CDS_3068